v1 (niazchebuet/mazie_CH): Phenylpropanoid biosynthesis (part 3 of 12)
Organism: Zea mays
126 reactions and 106 genes.
The model file names no subsystems; reactions are grouped by the subsystem or pathway that their identifiers have in BiGG, VMH, KEGG or MetaCyc, so a group may be only a fragment of its pathway.

- Oxygen + H+ + NADPH + Coniferyl Aldehyde → H2O + NADP + 5-Hydroxy-Coniferaldehyde in the  Bundle sheath cytosol. rxn04426, no gene assigned.
- S-Adenosyl-L-Methionine + 5-Hydroxy-Coniferaldehyde → Adenosyl-Homo-Cys + Sinapaldehyde in the  Bundle sheath cytosol. S-adenosyl-L-methionine:3,4-dihydroxy-trans-cinnamate, encoded by LOC103640406 or bm3.
- H+ + NADPH + Sinapaldehyde → Sinapyl Alcohol + NADP in the  Bundle sheath cytosol. Sinapyl alcohol NADP+ oxidoreductase, encoded by GRMZM2G110175 or bm1.
- H2O + NAD + Sinapaldehyde → H+ + NADH + Sinapate in the  Bundle sheath cytosol. sinapoyl aldehyde NAD oxidoreductase, encoded by LOC541913.
- UDP-Glucose + Sinapate ⇌ UDP + 1-O-Sinapoyl-Beta-D-Glucose in the  Bundle sheath cytosol. UDPglucose sinapate D-glucosyltransferase, encoded by LOC103629963.
- Alpha-Glucose + O-Sinapoylcholine ⇌ 1-O-Sinapoyl-Beta-D-Glucose + Choline in the  Bundle sheath cytosol. 1-O-(4-Hydroxy-3,5-dimethoxycinnamoyl)-beta-D-glucose choline 1-O-(4-Hydroxy-3,5-dimethoxycinnamoyl)transferase, encoded by LOC100284785.
- (S)-Malate + 1-O-Sinapoyl-Beta-D-Glucose ⇌ Alpha-Glucose + Sinapoyl Malate in the  Bundle sheath cytosol. 1-O-Sinapoyl-beta-D-glucose (S)-malate O-sinapoyltransferase, encoded by LOC100284785.
- H+ + NADPH + Feruloyl-CoA → CoA + NADP + Coniferyl Aldehyde in the  Mesophyll cytosol. Coniferyl aldehyde NADP+ oxidoreductase (CoA-feruloylating), encoded by LOC542463 or LOC103634692 or LOC103634693 or LOC103634692 or LOC542735 or LOC103634692 or LOC100285564 or LOC103634692 or LOC103654125 or LOC103634692 or LOC542463 or LOC103634693 or LOC542735 or LOC103634693 or LOC100285564 or LOC103634693 or LOC103654125 or LOC103634693 or LOC542463 or LOC542735 or LOC100285564 or LOC542735 or LOC103654125 or LOC542735 or LOC542463 or LOC100285564 or LOC103654125 or LOC100285564 or LOC542463 or LOC103654125 or LOC542463.
- H+ + NADPH + Coniferyl Aldehyde → Coniferyl Alcohol + NADP in the  Mesophyll cytosol. coniferyl alcohol NADP+ oxidoreductase, encoded by bm1.
- Coniferyl Alcohol + UDP-Glucose → UDP + Coniferin in the  Mesophyll cytosol. UDPglucose coniferyl-alcohol 4'-beta-D-glucosyltransferase, encoded by LOC103630127 or LOC100281070 or LOC103630127 or LOC100281121 or LOC103630127 or LOC100383065 or LOC103630127 or LOC100281891 or LOC103630127 or LOC100191617 or LOC100281070 or LOC100281121 or LOC100281070 or LOC100383065 or LOC100281070 or LOC100281891 or LOC100281070 or LOC100191617 or LOC100281121 or LOC100383065 or LOC100281121 or LOC100281891 or LOC100281121 or LOC100191617 or LOC100383065 or LOC100281891 or LOC100383065 or LOC100191617 or LOC100281891 or LOC100191617.
- H2O + Coniferin → Alpha-Glucose + Coniferyl Alcohol in the  Mesophyll cytosol. Coniferin beta-D-glucosidase, no gene assigned.
- Oxygen + H+ + NADPH + Coniferyl Aldehyde → H2O + NADP + 5-Hydroxy-Coniferaldehyde in the  Mesophyll cytosol. rxn04426, no gene assigned.
- S-Adenosyl-L-Methionine + 5-Hydroxy-Coniferaldehyde → Adenosyl-Homo-Cys + Sinapaldehyde in the  Mesophyll cytosol. S-adenosyl-L-methionine:3,4-dihydroxy-trans-cinnamate, encoded by LOC103640406 or bm3.
- H+ + NADPH + Sinapaldehyde → Sinapyl Alcohol + NADP in the  Mesophyll cytosol. Sinapyl alcohol NADP+ oxidoreductase, encoded by GRMZM2G110175 or bm1.
- Sinapyl Alcohol + UDP-Glucose → UDP + Syringin in the  Mesophyll cytosol. UDPglucose coniferyl-alcohol 4'-beta-D-glucosyltransferase, encoded by LOC103630127 or LOC100281070 or LOC103630127 or LOC100281121 or LOC103630127 or LOC100383065 or LOC103630127 or LOC100281891 or LOC103630127 or LOC100191617 or LOC100281070 or LOC100281121 or LOC100281070 or LOC100383065 or LOC100281070 or LOC100281891 or LOC100281070 or LOC100191617 or LOC100281121 or LOC100383065 or LOC100281121 or LOC100281891 or LOC100281121 or LOC100191617 or LOC100383065 or LOC100281891 or LOC100383065 or LOC100191617 or LOC100281891 or LOC100191617.
- ATP + CoA + Trans-Cinnamate → AMP + Diphosphate + Cinnamoyl-CoA in the  Bundle Sheath Peroxisome. trans-Cinnamate CoA ligase (AMP-forming), encoded by LOC100274307 or LOC100283944 or LOC100274307 or LOC100382272 or LOC100274307 or LOC103653944 or LOC100274307 or LOC100191850 or LOC100283944 or LOC100382272 or LOC100283944 or LOC103653944 or LOC100283944 or LOC100191850 or LOC100382272 or LOC103653944 or LOC100382272 or LOC100191850 or LOC103653944 or LOC100191850.
- CoA + NADP + Cinnamaldehyde ⇌ H+ + NADPH + Cinnamoyl-CoA in the  Bundle Sheath Peroxisome. cinnamaldehyde NADP+ oxidoreductase (CoA-cinnamoylating), encoded by LOC103634692 or LOC103634693 or LOC103634692 or LOC542735 or LOC103634692 or LOC100285564 or LOC103634692 or LOC103654125 or LOC103634692 or LOC542463 or LOC103634693 or LOC542735 or LOC103634693 or LOC100285564 or LOC103634693 or LOC103654125 or LOC103634693 or LOC542463 or LOC542735 or LOC100285564 or LOC542735 or LOC103654125 or LOC542735 or LOC542463 or LOC100285564 or LOC103654125 or LOC100285564 or LOC542463 or LOC103654125 or LOC542463.
- H2O + O-Sinapoylcholine → Choline + Sinapate in the  Bundle sheath cytosol. Sinapoylcholine sinapohydrolase, no gene assigned.
- H2O + O-Sinapoylcholine → Choline + Sinapate in the  Bundle sheath plastid. Sinapoylcholine sinapohydrolase, no gene assigned.
- Alpha-Glucose + O-Sinapoylcholine ⇌ Choline + 1-O-Sinapoyl-Beta-D-Glucose in the  Bundle sheath plastid. 1-O-(4-Hydroxy-3,5-dimethoxycinnamoyl)-beta-D-glucose choline 1-O-(4-Hydroxy-3,5-dimethoxycinnamoyl)transferase, encoded by LOC100284785.
- UDP-Glucose + Sinapate ⇌ UDP + 1-O-Sinapoyl-Beta-D-Glucose in the  Bundle sheath plastid. UDPglucose sinapate D-glucosyltransferase, encoded by LOC103629963.
- (S)-Malate + 1-O-Sinapoyl-Beta-D-Glucose ⇌ Alpha-Glucose + Sinapoyl Malate in the  Bundle sheath plastid. 1-O-Sinapoyl-beta-D-glucose (S)-malate O-sinapoyltransferase, encoded by LOC100284785.
- H2O + O-Sinapoylcholine → Choline + Sinapate in the  Bundle Sheath Peroxisome. Sinapoylcholine sinapohydrolase, no gene assigned.
- Alpha-Glucose + O-Sinapoylcholine ⇌ Choline + 1-O-Sinapoyl-Beta-D-Glucose in the  Bundle Sheath Peroxisome. 1-O-(4-Hydroxy-3,5-dimethoxycinnamoyl)-beta-D-glucose choline 1-O-(4-Hydroxy-3,5-dimethoxycinnamoyl)transferase, encoded by LOC100284785.
- Sinapate + UDP-Glucose ⇌ 1-O-Sinapoyl-Beta-D-Glucose + UDP in the  Bundle Sheath Peroxisome. UDPglucose sinapate D-glucosyltransferase, encoded by LOC103629963.
- (S)-Malate + 1-O-Sinapoyl-Beta-D-Glucose ⇌ Alpha-Glucose + Sinapoyl Malate in the  Bundle Sheath Peroxisome. 1-O-Sinapoyl-beta-D-glucose (S)-malate O-sinapoyltransferase, encoded by LOC100284785.
- ATP + CoA + Sinapate ⇌ AMP + Diphosphate + Sinapoyl-CoA in the  Bundle Sheath Peroxisome. Sinapate CoA ligase (AMP-forming), encoded by LOC100274307 or LOC100283944 or LOC100382272 or LOC103653944 or LOC100191850 or LOC100272376 or LOC100383549 or LOC542166 or GRMZM2G174732 or LOC100283944 or LOC103637741 or LOC100191997.
- H+ + NADPH + Sinapoyl-CoA → CoA + NADP + Sinapaldehyde in the  Bundle Sheath Peroxisome. sinapoyl aldehyde NADP+ oxidoreductase (CoA-sinapoylating), encoded by LOC542463.
- H2O + NAD + Sinapaldehyde → H+ + NADH + Sinapate in the  Bundle Sheath Peroxisome. sinapoyl aldehyde NAD oxidoreductase, encoded by LOC541913.
- Coniferyl Alcohol → Guaiacyl Lignin in the  Bundle sheath mitochondria. Donor hydrogen-peroxide oxidoreductase, encoded by LOC100283382 or LOC100280824 or LOC100283382 or LOC100125639 or LOC100283382 or LOC100284887 or LOC100283382 or LOC103633187 or LOC100283382 or LOC103639570 or LOC100283382 or LOC100282124 or LOC100283382 or LOC100191217 or LOC100283382 or LOC100192761 or LOC100283382 or LOC103647239 or LOC100283382 or GRMZM2G115209 or LOC100283382 or AC205413.4_FG001 or LOC100283382 or AC230013.2_FG002 or LOC100283382 or LOC103635254 or LOC100283382 or LOC100192603 or LOC100283382 or LOC100279575 or LOC100283382 or LOC103638909 or LOC100283382 or LOC107548102 or LOC100283382 or LOC100191905 or LOC100283382 or LOC103635713 or LOC100283382 or LOC100282284 or LOC100283382 or LOC100382459 or LOC100283382 or LOC103633271 or LOC100283382 or LOC100273221 or LOC100283382 or LOC100285899 or LOC100283382 or LOC100281950 or LOC100283382 or LOC103628960 or LOC100283382 or AC197758.3_FG004 or LOC100283382 or AC211164.5_FG004 or LOC100283382 or LOC100216632 or LOC100283382 or LOC100272764 or LOC100283382 or LOC100384634 or LOC100283382 or LOC103642084 or LOC100283382 or LOC100280551 or LOC100280824 or LOC100125639 or LOC100280824 or LOC100284887 or LOC100280824 or LOC103633187 or LOC100280824 or LOC103639570 or LOC100280824 or LOC100282124 or LOC100280824 or LOC100191217 or LOC100280824 or LOC100192761 or LOC100280824 or LOC103647239 or LOC100280824 or GRMZM2G115209 or LOC100280824 or AC205413.4_FG001 or LOC100280824 or AC230013.2_FG002 or LOC100280824 or LOC103635254 or LOC100280824 or LOC100192603 or LOC100280824 or LOC100279575 or LOC100280824 or LOC103638909 or LOC100280824 or LOC107548102 or LOC100280824 or LOC100191905 or LOC100280824 or LOC103635713 or LOC100280824 or LOC100282284 or LOC100280824 or LOC100382459 or LOC100280824 or LOC103633271 or LOC100280824 or LOC100273221 or LOC100280824 or LOC100285899 or LOC100280824 or LOC100281950 or LOC100280824 or LOC103628960 or LOC100280824 or AC197758.3_FG004 or LOC100280824 or AC211164.5_FG004 or LOC100280824 or LOC100216632 or LOC100280824 or LOC100272764 or LOC100280824 or LOC100384634 or LOC100280824 or LOC103642084 or LOC100280824 or LOC100280551 or LOC100125639 or LOC100284887 or LOC100125639 or LOC103633187 or LOC100125639 or LOC103639570 or LOC100125639 or LOC100282124 or LOC100125639 or LOC100191217 or LOC100125639 or LOC100192761 or LOC100125639 or LOC103647239 or LOC100125639 or GRMZM2G115209 or LOC100125639 or AC205413.4_FG001 or LOC100125639 or AC230013.2_FG002 or LOC100125639 or LOC103635254 or LOC100125639 or LOC100192603 or LOC100125639 or LOC100279575 or LOC100125639 or LOC103638909 or LOC100125639 or LOC107548102 or LOC100125639 or LOC100191905 or LOC100125639 or LOC103635713 or LOC100125639 or LOC100282284 or LOC100125639 or LOC100382459 or LOC100125639 or LOC103633271 or LOC100125639 or LOC100273221 or LOC100125639 or LOC100285899 or LOC100125639 or LOC100281950 or LOC100125639 or LOC103628960 or LOC100125639 or AC197758.3_FG004 or LOC100125639 or AC211164.5_FG004 or LOC100125639 or LOC100216632 or LOC100125639 or LOC100272764 or LOC100125639 or LOC100384634 or LOC100125639 or LOC103642084 or LOC100125639 or LOC100280551 or LOC100284887 or LOC103633187 or LOC100284887 or LOC103639570 or LOC100284887 or LOC100282124 or LOC100284887 or LOC100191217 or LOC100284887 or LOC100192761 or LOC100284887 or LOC103647239 or LOC100284887 or GRMZM2G115209 or LOC100284887 or AC205413.4_FG001 or LOC100284887 or AC230013.2_FG002 or LOC100284887 or LOC103635254 or LOC100284887 or LOC100192603 or LOC100284887 or LOC100279575 or LOC100284887 or LOC103638909 or LOC100284887 or LOC107548102 or LOC100284887 or LOC100191905 or LOC100284887 or LOC103635713 or LOC100284887 or LOC100282284 or LOC100284887 or LOC100382459 or LOC100284887 or LOC103633271 or LOC100284887 or LOC100273221 or LOC100284887 or LOC100285899 or LOC100284887 or LOC100281950 or LOC100284887 or LOC103628960 or LOC100284887 or AC197758.3_FG004 or LOC100284887 or AC211164.5_FG004 or LOC100284887 or LOC100216632 or LOC100284887 or LOC100272764 or LOC100284887 or LOC100384634 or LOC100284887 or LOC103642084 or LOC100284887 or LOC100280551 or LOC103633187 or LOC103639570 or LOC103633187 or LOC100282124 or LOC103633187 or LOC100191217 or LOC103633187 or LOC100192761 or LOC103633187 or LOC103647239 or LOC103633187 or GRMZM2G115209 or LOC103633187 or AC205413.4_FG001 or LOC103633187 or AC230013.2_FG002 or LOC103633187 or LOC103635254 or LOC103633187 or LOC100192603 or LOC103633187 or LOC100279575 or LOC103633187 or LOC103638909 or LOC103633187 or LOC107548102 or LOC103633187 or LOC100191905 or LOC103633187 or LOC103635713 or LOC103633187 or LOC100282284 or LOC103633187 or LOC100382459 or LOC103633187 or LOC103633271 or LOC103633187 or LOC100273221 or LOC103633187 or LOC100285899 or LOC103633187 or LOC100281950 or LOC103633187 or LOC103628960 or LOC103633187 or AC197758.3_FG004 or LOC103633187 or AC211164.5_FG004 or LOC103633187 or LOC100216632 or LOC103633187 or LOC100272764 or LOC103633187 or LOC100384634 or LOC103633187 or LOC103642084 or LOC103633187 or LOC100280551 or LOC103639570 or LOC100282124 or LOC103639570 or LOC100191217 or LOC103639570 or LOC100192761 or LOC103639570 or LOC103647239 or LOC103639570 or GRMZM2G115209 or LOC103639570 or AC205413.4_FG001 or LOC103639570 or AC230013.2_FG002 or LOC103639570 or LOC103635254 or LOC103639570 or LOC100192603 or LOC103639570 or LOC100279575 or LOC103639570 or LOC103638909 or LOC103639570 or LOC107548102 or LOC103639570 or LOC100191905 or LOC103639570 or LOC103635713 or LOC103639570 or LOC100282284 or LOC103639570 or LOC100382459 or LOC103639570 or LOC103633271 or LOC103639570 or LOC100273221 or LOC103639570 or LOC100285899 or LOC103639570 or LOC100281950 or LOC103639570 or LOC103628960 or LOC103639570 or AC197758.3_FG004 or LOC103639570 or AC211164.5_FG004 or LOC103639570 or LOC100216632 or LOC103639570 or LOC100272764 or LOC103639570 or LOC100384634 or LOC103639570 or LOC103642084 or LOC103639570 or LOC100280551 or LOC100282124 or LOC100191217 or LOC100282124 or LOC100192761 or LOC100282124 or LOC103647239 or LOC100282124 or GRMZM2G115209 or LOC100282124 or AC205413.4_FG001 or LOC100282124 or AC230013.2_FG002 or LOC100282124 or LOC103635254 or LOC100282124 or LOC100192603 or LOC100282124 or LOC100279575 or LOC100282124 or LOC103638909 or LOC100282124 or LOC107548102 or LOC100282124 or LOC100191905 or LOC100282124 or LOC103635713 or LOC100282124 or LOC100282284 or LOC100282124 or LOC100382459 or LOC100282124 or LOC103633271 or LOC100282124 or LOC100273221 or LOC100282124 or LOC100285899 or LOC100282124 or LOC100281950 or LOC100282124 or LOC103628960 or LOC100282124 or AC197758.3_FG004 or LOC100282124 or AC211164.5_FG004 or LOC100282124 or LOC100216632 or LOC100282124 or LOC100272764 or LOC100282124 or LOC100384634 or LOC100282124 or LOC103642084 or LOC100282124 or LOC100280551 or LOC100191217 or LOC100192761 or LOC100191217 or LOC103647239 or LOC100191217 or GRMZM2G115209 or LOC100191217 or AC205413.4_FG001 or LOC100191217 or AC230013.2_FG002 or LOC100191217 or LOC103635254 or LOC100191217 or LOC100192603 or LOC100191217 or LOC100279575 or LOC100191217 or LOC103638909 or LOC100191217 or LOC107548102 or LOC100191217 or LOC100191905 or LOC100191217 or LOC103635713 or LOC100191217 or LOC100282284 or LOC100191217 or LOC100382459 or LOC100191217 or LOC103633271 or LOC100191217 or LOC100273221 or LOC100191217 or LOC100285899 or LOC100191217 or LOC100281950 or LOC100191217 or LOC103628960 or LOC100191217 or AC197758.3_FG004 or LOC100191217 or AC211164.5_FG004 or LOC100191217 or LOC100216632 or LOC100191217 or LOC100272764 or LOC100191217 or LOC100384634 or LOC100191217 or LOC103642084 or LOC100191217 or LOC100280551 or LOC100192761 or LOC103647239 or LOC100192761 or GRMZM2G115209 or LOC100192761 or AC205413.4_FG001 or LOC100192761 or AC230013.2_FG002 or LOC100192761 or LOC103635254 or LOC100192761 or LOC100192603 or LOC100192761 or LOC100279575 or LOC100192761 or LOC103638909 or LOC100192761 or LOC107548102 or LOC100192761 or LOC100191905 or LOC100192761 or LOC103635713 or LOC100192761 or LOC100282284 or LOC100192761 or LOC100382459 or LOC100192761 or LOC103633271 or LOC100192761 or LOC100273221 or LOC100192761 or LOC100285899 or LOC100192761 or LOC100281950 or LOC100192761 or LOC103628960 or LOC100192761 or AC197758.3_FG004 or LOC100192761 or AC211164.5_FG004 or LOC100192761 or LOC100216632 or LOC100192761 or LOC100272764 or LOC100192761 or LOC100384634 or LOC100192761 or LOC103642084 or LOC100192761 or LOC100280551 or LOC103647239 or GRMZM2G115209 or LOC103647239 or AC205413.4_FG001 or LOC103647239 or AC230013.2_FG002 or LOC103647239 or LOC103635254 or LOC103647239 or LOC100192603 or LOC103647239 or LOC100279575 or LOC103647239 or LOC103638909 or LOC103647239 or LOC107548102 or LOC103647239 or LOC100191905 or LOC103647239 or LOC103635713 or LOC103647239 or LOC100282284 or LOC103647239 or LOC100382459 or LOC103647239 or LOC103633271 or LOC103647239 or LOC100273221 or LOC103647239 or LOC100285899 or LOC103647239 or LOC100281950 or LOC103647239 or LOC103628960 or LOC103647239 or AC197758.3_FG004 or LOC103647239 or AC211164.5_FG004 or LOC103647239 or LOC100216632 or LOC103647239 or LOC100272764 or LOC103647239 or LOC100384634 or LOC103647239 or LOC103642084 or LOC103647239 or LOC100280551 or GRMZM2G115209 or AC205413.4_FG001 or GRMZM2G115209 or AC230013.2_FG002 or GRMZM2G115209 or LOC103635254 or GRMZM2G115209 or LOC100192603 or GRMZM2G115209 or LOC100279575 or GRMZM2G115209 or LOC103638909 or GRMZM2G115209 or LOC107548102 or GRMZM2G115209 or LOC100191905 or GRMZM2G115209 or LOC103635713 or GRMZM2G115209 or LOC100282284 or GRMZM2G115209 or LOC100382459 or GRMZM2G115209 or LOC103633271 or GRMZM2G115209 or LOC100273221 or GRMZM2G115209 or LOC100285899 or GRMZM2G115209 or LOC100281950 or GRMZM2G115209 or LOC103628960 or GRMZM2G115209 or AC197758.3_FG004 or GRMZM2G115209 or AC211164.5_FG004 or GRMZM2G115209 or LOC100216632 or GRMZM2G115209 or LOC100272764 or GRMZM2G115209 or LOC100384634 or GRMZM2G115209 or LOC103642084 or GRMZM2G115209 or LOC100280551 or AC205413.4_FG001 or AC230013.2_FG002 or AC205413.4_FG001 or LOC103635254 or AC205413.4_FG001 or LOC100192603 or AC205413.4_FG001 or LOC100279575 or AC205413.4_FG001 or LOC103638909 or AC205413.4_FG001 or LOC107548102 or AC205413.4_FG001 or LOC100191905 or AC205413.4_FG001 or LOC103635713 or AC205413.4_FG001 or LOC100282284 or AC205413.4_FG001 or LOC100382459 or AC205413.4_FG001 or LOC103633271 or AC205413.4_FG001 or LOC100273221 or AC205413.4_FG001 or LOC100285899 or AC205413.4_FG001 or LOC100281950 or AC205413.4_FG001 or LOC103628960 or AC205413.4_FG001 or AC197758.3_FG004 or AC205413.4_FG001 or AC211164.5_FG004 or AC205413.4_FG001 or LOC100216632 or AC205413.4_FG001 or LOC100272764 or AC205413.4_FG001 or LOC100384634 or AC205413.4_FG001 or LOC103642084 or AC205413.4_FG001 or LOC100280551 or AC230013.2_FG002 or LOC103635254 or AC230013.2_FG002 or LOC100192603 or AC230013.2_FG002 or LOC100279575 or AC230013.2_FG002 or LOC103638909 or AC230013.2_FG002 or LOC107548102 or AC230013.2_FG002 or LOC100191905 or AC230013.2_FG002 or LOC103635713 or AC230013.2_FG002 or LOC100282284 or AC230013.2_FG002 or LOC100382459 or AC230013.2_FG002 or LOC103633271 or AC230013.2_FG002 or LOC100273221 or AC230013.2_FG002 or LOC100285899 or AC230013.2_FG002 or LOC100281950 or AC230013.2_FG002 or LOC103628960 or AC230013.2_FG002 or AC197758.3_FG004 or AC230013.2_FG002 or AC211164.5_FG004 or AC230013.2_FG002 or LOC100216632 or AC230013.2_FG002 or LOC100272764 or AC230013.2_FG002 or LOC100384634 or AC230013.2_FG002 or LOC103642084 or AC230013.2_FG002 or LOC100280551 or LOC103635254 or LOC100192603 or LOC103635254 or LOC100279575 or LOC103635254 or LOC103638909 or LOC103635254 or LOC107548102 or LOC103635254 or LOC100191905 or LOC103635254 or LOC103635713 or LOC103635254 or LOC100282284 or LOC103635254 or LOC100382459 or LOC103635254 or LOC103633271 or LOC103635254 or LOC100273221 or LOC103635254 or LOC100285899 or LOC103635254 or LOC100281950 or LOC103635254 or LOC103628960 or LOC103635254 or AC197758.3_FG004 or LOC103635254 or AC211164.5_FG004 or LOC103635254 or LOC100216632 or LOC103635254 or LOC100272764 or LOC103635254 or LOC100384634 or LOC103635254 or LOC103642084 or LOC103635254 or LOC100280551 or LOC100192603 or LOC100279575 or LOC100192603 or LOC103638909 or LOC100192603 or LOC107548102 or LOC100192603 or LOC100191905 or LOC100192603 or LOC103635713 or LOC100192603 or LOC100282284 or LOC100192603 or LOC100382459 or LOC100192603 or LOC103633271 or LOC100192603 or LOC100273221 or LOC100192603 or LOC100285899 or LOC100192603 or LOC100281950 or LOC100192603 or LOC103628960 or LOC100192603 or AC197758.3_FG004 or LOC100192603 or AC211164.5_FG004 or LOC100192603 or LOC100216632 or LOC100192603 or LOC100272764 or LOC100192603 or LOC100384634 or LOC100192603 or LOC103642084 or LOC100192603 or LOC100280551 or LOC100279575 or LOC103638909 or LOC100279575 or LOC107548102 or LOC100279575 or LOC100191905 or LOC100279575 or LOC103635713 or LOC100279575 or LOC100282284 or LOC100279575 or LOC100382459 or LOC100279575 or LOC103633271 or LOC100279575 or LOC100273221 or LOC100279575 or LOC100285899 or LOC100279575 or LOC100281950 or LOC100279575 or LOC103628960 or LOC100279575 or AC197758.3_FG004 or LOC100279575 or AC211164.5_FG004 or LOC100279575 or LOC100216632 or LOC100279575 or LOC100272764 or LOC100279575 or LOC100384634 or LOC100279575 or LOC103642084 or LOC100279575 or LOC100280551 or LOC103638909 or LOC107548102 or LOC103638909 or LOC100191905 or LOC103638909 or LOC103635713 or LOC103638909 or LOC100282284 or LOC103638909 or LOC100382459 or LOC103638909 or LOC103633271 or LOC103638909 or LOC100273221 or LOC103638909 or LOC100285899 or LOC103638909 or LOC100281950 or LOC103638909 or LOC103628960 or LOC103638909 or AC197758.3_FG004 or LOC103638909 or AC211164.5_FG004 or LOC103638909 or LOC100216632 or LOC103638909 or LOC100272764 or LOC103638909 or LOC100384634 or LOC103638909 or LOC103642084 or LOC103638909 or LOC100280551 or LOC107548102 or LOC100191905 or LOC107548102 or LOC103635713 or LOC107548102 or LOC100282284 or LOC107548102 or LOC100382459 or LOC107548102 or LOC103633271 or LOC107548102 or LOC100273221 or LOC107548102 or LOC100285899 or LOC107548102 or LOC100281950 or LOC107548102 or LOC103628960 or LOC107548102 or AC197758.3_FG004 or LOC107548102 or AC211164.5_FG004 or LOC107548102 or LOC100216632 or LOC107548102 or LOC100272764 or LOC107548102 or LOC100384634 or LOC107548102 or LOC103642084 or LOC107548102 or LOC100280551 or LOC100191905 or LOC103635713 or LOC100191905 or LOC100282284 or LOC100191905 or LOC100382459 or LOC100191905 or LOC103633271 or LOC100191905 or LOC100273221 or LOC100191905 or LOC100285899 or LOC100191905 or LOC100281950 or LOC100191905 or LOC103628960 or LOC100191905 or AC197758.3_FG004 or LOC100191905 or AC211164.5_FG004 or LOC100191905 or LOC100216632 or LOC100191905 or LOC100272764 or LOC100191905 or LOC100384634 or LOC100191905 or LOC103642084 or LOC100191905 or LOC100280551 or LOC103635713 or LOC100282284 or LOC103635713 or LOC100382459 or LOC103635713 or LOC103633271 or LOC103635713 or LOC100273221 or LOC103635713 or LOC100285899 or LOC103635713 or LOC100281950 or LOC103635713 or LOC103628960 or LOC103635713 or AC197758.3_FG004 or LOC103635713 or AC211164.5_FG004 or LOC103635713 or LOC100216632 or LOC103635713 or LOC100272764 or LOC103635713 or LOC100384634 or LOC103635713 or LOC103642084 or LOC103635713 or LOC100280551 or LOC100282284 or LOC100382459 or LOC100282284 or LOC103633271 or LOC100282284 or LOC100273221 or LOC100282284 or LOC100285899 or LOC100282284 or LOC100281950 or LOC100282284 or LOC103628960 or LOC100282284 or AC197758.3_FG004 or LOC100282284 or AC211164.5_FG004 or LOC100282284 or LOC100216632 or LOC100282284 or LOC100272764 or LOC100282284 or LOC100384634 or LOC100282284 or LOC103642084 or LOC100282284 or LOC100280551 or LOC100382459 or LOC103633271 or LOC100382459 or LOC100273221 or LOC100382459 or LOC100285899 or LOC100382459 or LOC100281950 or LOC100382459 or LOC103628960 or LOC100382459 or AC197758.3_FG004 or LOC100382459 or AC211164.5_FG004 or LOC100382459 or LOC100216632 or LOC100382459 or LOC100272764 or LOC100382459 or LOC100384634 or LOC100382459 or LOC103642084 or LOC100382459 or LOC100280551 or LOC103633271 or LOC100273221 or LOC103633271 or LOC100285899 or LOC103633271 or LOC100281950 or LOC103633271 or LOC103628960 or LOC103633271 or AC197758.3_FG004 or LOC103633271 or AC211164.5_FG004 or LOC103633271 or LOC100216632 or LOC103633271 or LOC100272764 or LOC103633271 or LOC100384634 or LOC103633271 or LOC103642084 or LOC103633271 or LOC100280551 or LOC100273221 or LOC100285899 or LOC100273221 or LOC100281950 or LOC100273221 or LOC103628960 or LOC100273221 or AC197758.3_FG004 or LOC100273221 or AC211164.5_FG004 or LOC100273221 or LOC100216632 or LOC100273221 or LOC100272764 or LOC100273221 or LOC100384634 or LOC100273221 or LOC103642084 or LOC100273221 or LOC100280551 or LOC100285899 or LOC100281950 or LOC100285899 or LOC103628960 or LOC100285899 or AC197758.3_FG004 or LOC100285899 or AC211164.5_FG004 or LOC100285899 or LOC100216632 or LOC100285899 or LOC100272764 or LOC100285899 or LOC100384634 or LOC100285899 or LOC103642084 or LOC100285899 or LOC100280551 or LOC100281950 or LOC103628960 or LOC100281950 or AC197758.3_FG004 or LOC100281950 or AC211164.5_FG004 or LOC100281950 or LOC100216632 or LOC100281950 or LOC100272764 or LOC100281950 or LOC100384634 or LOC100281950 or LOC103642084 or LOC100281950 or LOC100280551 or LOC103628960 or AC197758.3_FG004 or LOC103628960 or AC211164.5_FG004 or LOC103628960 or LOC100216632 or LOC103628960 or LOC100272764 or LOC103628960 or LOC100384634 or LOC103628960 or LOC103642084 or LOC103628960 or LOC100280551 or AC197758.3_FG004 or AC211164.5_FG004 or AC197758.3_FG004 or LOC100216632 or AC197758.3_FG004 or LOC100272764 or AC197758.3_FG004 or LOC100384634 or AC197758.3_FG004 or LOC103642084 or AC197758.3_FG004 or LOC100280551 or AC211164.5_FG004 or LOC100216632 or AC211164.5_FG004 or LOC100272764 or AC211164.5_FG004 or LOC100384634 or AC211164.5_FG004 or LOC103642084 or AC211164.5_FG004 or LOC100280551 or LOC100216632 or LOC100272764 or LOC100216632 or LOC100384634 or LOC100216632 or LOC103642084 or LOC100216632 or LOC100280551 or LOC100272764 or LOC100384634 or LOC100272764 or LOC103642084 or LOC100272764 or LOC100280551 or LOC100384634 or LOC103642084 or LOC100384634 or LOC100280551 or LOC103642084 or LOC100280551.